Path2Models BMID000000141412: Glucosinolate biosynthesis
Organism: Staphylococcus aureus (strain JH9)
3 reactions and 1 gene.
The model assigns no subsystems; reactions are grouped by the KEGG pathway of their KEGG reaction, so a group may be only a fragment of its pathway. Arrows are two-way because the pipeline did not curate directions.

1. L-Valine:2-oxoglutarate aminotransferase, EC 2.6.1.42, 2.6.1.6
   3-methyl-2-oxobutanoate + L-glutamate ⇌ L-valine zwitterion + 2-oxoglutarate  (intracellular)
   Genes: SaurJH9_0577

2. L-Isoleucine:2-oxoglutarate aminotransferase, EC 2.6.1.42, 2.6.1.67
   2-oxoglutarate + L-isoleucine zwitterion ⇌ (S)-3-methyl-2-oxovalerate + L-glutamate  (intracellular)
   Genes: SaurJH9_0577

3. L-Leucine:2-oxoglutarate aminotransferase, EC 2.6.1.42, 2.6.1.6, 2.6.1.67
   4-methyl-2-oxopentanoate + L-glutamate ⇌ L-leucine zwitterion + 2-oxoglutarate  (intracellular)
   Genes: SaurJH9_0577